KBase model GCF_000550805.1: Vitamin B6 metabolism
Organism: Corynebacterium vitaeruminis DSM 20294
7 reactions and 6 genes.
The model file names no subsystems; reactions are grouped by the subsystem or pathway that their identifiers have in BiGG, VMH, KEGG or MetaCyc, so a group may be only a fragment of its pathway.

- H2O + NAD + D-Erythrose4-phosphate -> NADH + 2 H+ + 4-Phosphoerythronate in the cytosol. D-erythrose 4-phosphate:NAD+ oxidoreductase (EC 1.2.1.72), encoded by B843_RS07470.
- ATP + Pyridoxal <-> ADP + Pyridoxal phosphate + H+ in the cytosol. ATP:pyridoxal 5'-phosphotransferase (EC 2.7.1.35), encoded by B843_RS09630.
- H2O + 4-(Phosphonooxy)-threonine -> Phosphate + 4-Hydroxy-L-threonine in the cytosol. O-Phospho-4-hydroxy-L-threonine phospho-lyase (adding water) (EC 4.2.3.1), encoded by B843_RS09355.
- ATP + Pyridoxol <-> ADP + H+ + Pyridoxine phosphate in the cytosol. ATP:pyridoxine 5'-phosphotransferase (EC 2.7.1.-, 2.7.1.35), encoded by B843_RS09630.
- ATP + PM <-> ADP + H+ + Pyridoxamine phosphate in the cytosol. ATP:pyridoxal 5'-phosphotransferase (EC 2.7.1.35), encoded by B843_RS09630.
- L-Glutamine + Glyceraldehyde3-phosphate + D-Ribulose5-phosphate -> 3 H2O + Phosphate + Pyridoxal phosphate + L-Glutamate + H+ in the cytosol. Pyridoxal 5-phosphate synthase, encoded by B843_RS11585 or B843_RS11590.
- 2-Oxoglutarate + 4-(Phosphonooxy)-threonine <-> L-Glutamate + 2-Oxo-3-hydroxy-4-phosphobutanoate in the cytosol. O-Phospho-4-hydroxy-L-threonine:2-oxoglutarate aminotransferase (EC 2.6.1.52), encoded by B843_RS04185.